One subsystem of AGORA2 Streptococcus agalactiae GB00002, a genome-scale metabolic model of Streptococcus agalactiae GB00002, version 2.01: 11 reactions and 11 genes.

- N6-(1,2-Dicarboxyethyl)-AMP ⇌ AMP + Fumarate in the cytosol. adenylsuccinate lyase (EC 4.3.2.2), encoded by (SAG0300_RS113470 or WP_000893937.1) or (SAG0300_RS113470 or WP_000893937.1). Rhea 16856; KEGG R01083; MetaNetX MNXR95493.
- (S)-2-[5-Amino-1-(5-phospho-D-ribosyl)imidazole-4-carboxamido]succinate ⇌ 5-Amino-1-(5-Phospho-D-ribosyl)imidazole-4-carboxamide + Fumarate in the cytosol. adenylosuccinate lyase (EC 4.3.2.2), encoded by (SAG0300_RS113470 or WP_000893937.1) or (SAG0300_RS113470 or WP_000893937.1). MetaNetX MNXR95494.
- 10-Formyltetrahydrofolate + 5-Amino-1-(5-Phospho-D-ribosyl)imidazole-4-carboxamide ⇌ 5-Formamido-1-(5-phospho-D-ribosyl)imidazole-4-carboxamide + 5,6,7,8-Tetrahydrofolate in the cytosol. Phosphoribosylaminoimidazolecarboxamide Formyltransferase (EC 2.1.2.3), encoded by 1154891.3.1295_12.peg. Rhea 22195; KEGG R04560; MetaNetX MNXR95639.
- H2O + IMP ⇌ 5-Formamido-1-(5-phospho-D-ribosyl)imidazole-4-carboxamide in the cytosol. IMP Cyclohydrolase (EC 2.1.2.3, 3.5.4.10), encoded by 1154891.3.1295_12.peg. Rhea 18448; KEGG R01127; MetaNetX MNXR100783.
- L-glutamine + H2O + 5-Phospho-alpha-D-ribose 1-diphosphate → L-glutamate + Diphosphate + 5-Phospho-beta-D-ribosylamine in the cytosol. Glutamine Phosphoribosyldiphosphate Amidotransferase (EC 2.4.2.14), encoded by 1154891.3.1299.peg. Rhea 14908; KEGG R01072; MetaNetX MNXR100287.
- ATP + Glycine + 5-Phospho-beta-D-ribosylamine → ADP + N1-(5-Phospho-D-ribosyl)glycinamide + H+ + phosphate in the cytosol. phosphoribosylglycinamide synthetase (EC 6.3.4.13), encoded by 1154891.3.1282.peg. MetaNetX MNXR69784.
- 10-Formyltetrahydrofolate + N1-(5-Phospho-D-ribosyl)glycinamide → N2-Formyl-N1-(5-phospho-D-ribosyl)glycinamide + H+ + 5,6,7,8-Tetrahydrofolate in the cytosol. phosphoribosylglycinamide formyltransferase, irreversible (EC 2.1.2.2), encoded by 1154891.3.1297_3.peg. MetaNetX MNXR2551.
- ATP + N2-Formyl-N1-(5-phospho-D-ribosyl)glycinamide + L-glutamine + H2O → ADP + 2-(Formamido)-N1-(5-phospho-D-ribosyl)acetamidine + L-glutamate + H+ + phosphate in the cytosol. Phosphoribosylformylglycinamidine Synthase (EC 6.3.5.3), encoded by 1154891.3.1300_5_6.peg or 1154891.3.1300_5_6.peg. MetaNetX MNXR103165.
- ATP + 2-(Formamido)-N1-(5-phospho-D-ribosyl)acetamidine → ADP + 5-amino-1-(5-phospho-D-ribosyl)imidazole + 2 H+ + phosphate in the cytosol. phosphoribosylaminoimidazole synthase (EC 6.3.3.1), encoded by 1154891.3.1298_8.peg. MetaNetX MNXR103157.
- 5-amino-1-(5-phospho-D-ribosyl)imidazole + ATP + Bicarbonate → 5-amino-1-(5-phospho-D-ribosyl)imidazole-4-carboxylate + ADP + H+ + phosphate in the cytosol. Phosphoribosylaminoimidazole carboxylase (EC 4.1.1.21), encoded by 1154891.3.1280_9.peg or 1154891.3.1281_22.peg. MetaNetX MNXR79878.
- 5-amino-1-(5-phospho-D-ribosyl)imidazole-4-carboxylate + L-aspartate + ATP → (S)-2-[5-Amino-1-(5-phospho-D-ribosyl)imidazole-4-carboxamido]succinate + ADP + H+ + phosphate in the cytosol. phosphoribosylaminoimidazolesuccinocarboxamide synthase (EC 6.3.2.6), encoded by 1154891.3.1301_10.peg. MetaNetX MNXR103158.

Subsystem: Purine synthesis